A KEGG organism pathway
Organism: Treponema pallidum subsp. pallidum Mexico A (Prokaryotes > Bacteria > Spirochaetota > Treponema)
The steps and any description are KEGG's general ones. This genome's genes are matched to them by orthology.

Genes:
* nth (TPAMA_0775): DNA-(apurinic or apyrimidinic site) lyase [K10773; EC 3.2.2.-, 4.2.99.18]
* mutY (TPAMA_0343): putative A/G-specific adenine glycosylase [K03575; EC 3.2.2.31]
* udg (TPAMA_0229): uracil DNA glycosylase [K21929; EC 3.2.2.27]
* xthA (TPAMA_0125): exodeoxyribonuclease III [K01142; EC 3.1.11.2]
* recJ (TPAMA_0704): single-stranded-DNA-specific exonuclease [K07462; EC 3.1.-.-]
* lig (TPAMA_0634): DNA ligase (NAD(+)) [K01972; EC 6.5.1.2]

The pathway described above: Base excision repair - Treponema pallidum subsp. pallidum Mexico A
KEGG pathway tpo03410
Class: Genetic Information Processing > Replication and repair

Base excision repair (BER) is the predominant DNA damage repair pathway for the processing of small base lesions, derived from oxidation and alkylation damages. BER is normally defined as DNA repair initiated by lesion-specific DNA glycosylases and completed by either of the two sub-pathways: short-patch BER where only one nucleotide is replaced and long-patch BER where 2-13 nucleotides are replaced. Each sub-pathway of BER relies on the formation of protein complexes that assemble at the site of the DNA lesion and facilitate repair in a coordinated fashion. This process of complex formation appears to provide an increase in specificity and efficiency to the BER pathway, thereby facilitating the maintenance of genome integrity by preventing the accumulation of highly toxic repair intermediates.
